Oxidative Phosphorylation in an organism or community that the file does not name
Subsystem of SRR9220169.asm1 (Gibbons-Lab/2021_microbiome_course_data), a genome-scale metabolic model of an organism or community that the file does not name. It holds 19 reactions and 22 genes.
The model file names no subsystems; reactions are grouped by the subsystem or pathway that their identifiers have in BiGG, VMH, KEGG or MetaCyc, so a group may be only a fragment of its pathway.

- ADP [cytosol] + 4 H+ [periplasm] + Phosphate [cytosol] <-> ATP [cytosol] + H2O [cytosol] + 3 H+ [cytosol]. ATP synthase (four protons for one ATP) (periplasm) (EC 3.6.3.14), encoded by (k141_0_42 and k141_0_43 and k141_0_48) or (k141_0_42 and k141_0_43 and k141_0_47 and k141_0_48) or (k141_0_42 and k141_0_43 and k141_0_44 and k141_0_47 and k141_0_48).
- ATP [cytosol] + Calcium [extracellular space] + H2O [cytosol] -> ADP [cytosol] + Calcium [cytosol] + H+ [cytosol] + Phosphate [cytosol]. Calcium transport via ABC system (EC 3.6.3.8), encoded by k141_28_57 or k141_52_44.
- 2 Ferrocytochrome c C42H53FeN8O6S2 [cytosol] + 2 H+ [cytosol] + 0.5 O2 [cytosol] -> 2 Ferricytochrome c C42H52FeN8O6S2 [cytosol] + H2O [cytosol] + 2 H+ [periplasm]. Cytochrome c oxidase aa3  2 protons1 electron    periplasm, no gene assigned.
- Glycerol 3-phosphate + Ubiquinone-8 -> Dihydroxyacetone phosphate + Ubiquinol-8 in the cytosol. Glycerol-3-phosphate dehydrogenase (ubiquinone-8), encoded by k141_34_55.
- L-Lactate + Ubiquinone-8 -> Pyruvate + Ubiquinol-8 in the cytosol. L-Lactate dehydrogenase (ubiquinone) (EC 1.1.2.3), encoded by k141_0_107.
- H2O + Pyruvate + Ubiquinone-8 -> Acetate + CO2 + Ubiquinol-8 in the cytosol. Pyruvate oxidase, encoded by k141_48_3.
- 4 H+ [cytosol] + NADH [cytosol] + Ubiquinone-8 [cytosol] -> 3 H+ [periplasm] + NAD+ [cytosol] + Ubiquinol-8 [cytosol]. NADH dehydrogenase (ubiquinone-8 & 3 protons) (periplasm) (EC 1.6.5.3), encoded by k141_9_22.
- H+ + NADH + Ubiquinone-8 -> NAD+ + Ubiquinol-8 in the cytosol. NADH dehydrogenase (ubiquinone-8 ), encoded by k141_34_58.
- H+ + NADPH + Ubiquinone-8 -> NADP+ + Ubiquinol-8 in the cytosol. NADPH Quinone Reductase (Ubiquinone-8), encoded by k141_28_66.
- 5 H+ + 3 NADH + Nitrite -> 2 H2O + 3 NAD+ + Ammonium in the cytosol. Nitrite Reductase (NADH) (EC 1.7.1.15, 1.7.1.4), encoded by k141_34_48 or k141_37_136 or k141_9_147.
- 2 O2 + Ubiquinol-8 -> 2 H+ + 2 Superoxide anion + Ubiquinone-8 in the cytosol. Quinol monooxygenase (Ubiquinol-8), no gene assigned.
- FADH2 + Ubiquinone-8 -> FAD + Ubiquinol-8 in the cytosol. Succinate dehyrdogenase, encoded by k141_29_323.
- Ubiquinone-8 + Succinate -> Fumarate + Ubiquinol-8 in the cytosol. Succinate dehydrogenase (irreversible), encoded by k141_29_323.
- 2 H+ [extracellular space] + NADH [cytosol] + NADP+ [cytosol] -> 2 H+ [cytosol] + NAD+ [cytosol] + NADPH [cytosol]. NAD(P) transhydrogenase (EC 1.6.1.1), encoded by k141_37_136.
- H+ + NADPH + Oxidized thioredoxin -> NADP+ + Reduced thioredoxin in the cytosol. Thioredoxin reductase (NADPH) (EC 1.6.4.5, 1.8.1.9), encoded by k141_0_96 or k141_15_5 or k141_36_185 or k141_44_2 or (k141_0_96 and k141_15_5) or (k141_0_96 and k141_36_185).
- 2 H+ [cytosol] + Menaquinol 8 [cytosol] + 0.5 O2 [cytosol] -> H2O [cytosol] + 2 H+ [periplasm] + Menaquinone 8 [cytosol]. Cytochrome oxidase bd (menaquinol-8: 2 protons) (periplasm), encoded by k141_29_157.
- Glycerol 3-phosphate + Menaquinone 8 -> Dihydroxyacetone phosphate + Menaquinol 8 in the cytosol. Glycerol-3-phosphate dehydrogenase (menaquinone-8), encoded by k141_34_55.
- Menaquinol 8 [cytosol] + Trithionate [periplasm] -> 4 H+ [cytosol] + Menaquinone 8 [cytosol] + Sulfite [periplasm] + Thiosulfate [periplasm]. Trithionate Reductase, no gene assigned.
- L-Lactate + Menaquinone 8 -> Menaquinol 8 + Pyruvate in the cytosol. L-Lactate dehydrogenase (menaquinone) (EC 1.1.2.3), encoded by k141_0_107.